One subsystem of 2015_12_10_model (marichards/methanococcus), a genome-scale metabolic model of an organism or community that the file does not name: 3 reactions and 1 gene.

- CoA + Propionyladenylate -> AMP + Propionyl-CoA in the cytosol. Propinol adenylate:CoA ligase (AMP-forming) (EC 6.2.1.1, 6.2.1.17), encoded by mmp0148. KEGG R00926.
- CoA + ATP + Propionate <-> Phosphate + ADP + Propionyl-CoA in the cytosol. Propanoate:CoA ligase (ADP-forming) (EC 6.2.1.13), encoded by mmp0148. KEGG R00920.
- PPi + Propionyladenylate -> H+ + ATP + Propionate in the cytosol. Propanoate:CoA ligase (AMP-forming) (EC 6.2.1.1, 6.2.1.17), encoded by mmp0148. KEGG R01354.

Subsystem: Protein Acetylation and Deacetylation in Bacteria